A KEGG organism pathway
Organism: Cupriavidus sp. KK10 (Prokaryotes > Bacteria > Betaproteobacteria > Cupriavidus)
Derived from the reference map by orthology, which does not show that the pathway is active here.

## Reaction sequence 1
(1) Sulfate <=> Adenylyl sulfate. ATP + Sulfate <=> Diphosphate + Adenylyl sulfate (R00529, EC 2.7.7.4). Catalysed by bifunctional enzyme CysN/CysC: cysN (KB879_20570); sulfate adenylyltransferase subunit 1: KB879_27180; sulfate adenylyltransferase subunit 2: cysD (KB879_20575), cysD (KB879_27185).
(2) Adenylyl sulfate => 3'-Phosphoadenylyl sulfate. ATP + Adenylyl sulfate <=> ADP + 3'-Phosphoadenylyl sulfate (R00509, EC 2.7.1.25). Catalysed by bifunctional enzyme CysN/CysC: cysN.
(3) 3'-Phosphoadenylyl sulfate => Sulfite. Thioredoxin + 3'-Phosphoadenylyl sulfate <=> Thioredoxin disulfide + Sulfite + Adenosine 3',5'-bisphosphate (R02021, EC 1.8.4.8). Catalysed by phosphoadenosine phosphosulfate reductase: KB879_27190.
(4) Sulfite <=> Hydrogen sulfide. Hydrogen sulfide + 3 NADP+ + 3 H2O <=> Sulfite + 3 NADPH + 3 H+ (R00858, EC 1.8.1.2). Catalysed by sulfite reductase (NADPH) flavoprotein alpha-component: KB879_17365; sulfite reductase (NADPH) hemoprotein beta-component: KB879_08375, KB879_27200.

## Reaction sequence 2
(1) L-Serine => O-Acetyl-L-serine. L-Serine + Acetyl-CoA <=> O-Acetyl-L-serine + CoA (R00586, EC 2.3.1.30). Catalysed by serine O-acetyltransferase: cysE (KB879_06380).
(2) O-Acetyl-L-serine + Hydrogen sulfide => L-Cysteine. O-Acetyl-L-serine + Hydrogen sulfide <=> L-Cysteine + Acetate (R00897, EC 2.5.1.47). Catalysed by cysteine synthase: cysK (KB879_17090), KB879_25135, KB879_21810.

## Reaction sequence 3 (genes listed for only part of it)
(1) S,S-Dimethyl-beta-propiothetin => 3-(Methylthio)propanoate. Reaction R10333. No gene is listed for this step.
(2) 3-(Methylthio)propanoate => 3-(Methylthio)propanoyl-CoA. ATP + 3-(Methylthio)propanoate + CoA <=> AMP + Diphosphate + 3-(Methylthio)propanoyl-CoA (R10820, EC 6.2.1.44). Catalysed by 3-(methylthio)propionyl---CoA ligase: KB879_07835, KB879_10500, KB879_37285, KB879_34210.
(3) 3-(Methylthio)propanoyl-CoA => 3-(Methylthio)acryloyl-CoA. 3-(Methylthio)propanoyl-CoA + Acceptor <=> 3-(Methylthio)acryloyl-CoA + Reduced acceptor (R11130, EC 1.3.99.41). Catalysed by 3-(methylsulfanyl)propanoyl-CoA dehydrogenase: KB879_21610, KB879_02675, KB879_04365.
(4) 3-(Methylthio)acryloyl-CoA => Methanethiol + Acetaldehyde. Reaction R10936. No gene is listed for this step.

## Further reactions
- Thiosulfate => Sulfate. Thiosulfate + 5 H2O + 8 Ferricytochrome c <=> 2 Sulfate + 8 Ferrocytochrome c + 10 H+ (R10151). Catalysed by L-cysteine S-thiosulfotransferase: soxA (KB879_30180); L-cysteine S-thiosulfotransferase: soxX (KB879_30175); S-sulfosulfanyl-L-cysteine sulfohydrolase: soxB (KB879_30165); sulfane dehydrogenase subunit SoxC: soxC (KB879_30210); sulfur-oxidizing protein SoxY: KB879_10000, soxY (KB879_30195); sulfur-oxidizing protein SoxZ: soxZ (KB879_30190); S-disulfanyl-L-cysteine oxidoreductase SoxD: KB879_16380, KB879_30205.
- Hydrogen sulfide => Sulfur. Hydrogen sulfide + 2 Ferricytochrome c <=> Sulfur + 2 Ferrocytochrome c + 2 H+ (R09499, EC 1.8.2.3). Catalysed by sulfide dehydrogenase [flavocytochrome c] flavoprotein chain: KB879_30225; cytochrome subunit of sulfide dehydrogenase: KB879_30230.
- Sulfate <=> Adenylyl sulfate. ADP + Sulfate <=> Orthophosphate + Adenylyl sulfate (R00530, EC 2.7.7.5). Catalysed by sulfate adenylyltransferase (ADP) / ATP adenylyltransferase: KB879_08510.
- Sulfite => Sulfate. Sulfite + H2O + 2 Ferricytochrome c <=> Sulfate + 2 Ferrocytochrome c + 2 H+ (R00528, EC 1.8.2.1). Catalysed by sulfite dehydrogenase (cytochrome) subunit A: KB879_09060.
- O-Succinyl-L-homoserine + Hydrogen sulfide => Succinate + L-Homocysteine. O-Succinyl-L-homoserine + Hydrogen sulfide <=> L-Homocysteine + Succinate (R01288, EC 2.5.1.-). Catalysed by O-succinylhomoserine sulfhydrylase: KB879_24940.
- Methanethiol => Hydrogen sulfide. Methanethiol + Oxygen + H2O <=> Hydrogen sulfide + Formaldehyde + Hydrogen peroxide (R01851, EC 1.8.3.4). Catalysed by methanethiol oxidase: KB879_09760.
- Thiosulfate => Sulfite. Thiosulfate + Cyanide ion <=> Sulfite + Thiocyanate (R01931, EC 2.8.1.1). Catalysed by thiosulfate/3-mercaptopyruvate sulfurtransferase: KB879_25620.
- L-Homoserine => O-Succinyl-L-homoserine. Succinyl-CoA + L-Homoserine <=> CoA + O-Succinyl-L-homoserine (R01777, EC 2.3.1.46). Catalysed by homoserine O-acetyltransferase/O-succinyltransferase: KB879_00940.
- Alkanesulfonate => Sulfite. Alkanesulfonate + Reduced FMN + Oxygen <=> Aldehyde + FMN + Sulfite + H2O (R07210, EC 1.14.14.5). Catalysed by FMN reductase: ssuE (KB879_23135); alkanesulfonate monooxygenase: ssuD (KB879_23125), KB879_14310.
- Methanesulfonic acid => Sulfite. Methanesulfonic acid + Reduced FMN + Oxygen <=> FMN + Sulfite + H2O + Formaldehyde (R10206, EC 1.14.14.34, 1.14.14.5). Catalysed by FMN reductase: ssuE; alkanesulfonate monooxygenase: ssuD, KB879_14310.

## Other genes on the map
- KB879_23140: sulfate ABC transporter substrate-binding protein [K23163]
- cysT (KB879_23100): sulfate ABC transporter permease subunit CysT [K02046]
- cysW (KB879_23095): sulfate ABC transporter permease subunit CysW [K02047]
- KB879_23090: sulfate ABC transporter ATP-binding protein [K02045; EC 7.3.2.3]
- tauA (KB879_09175): taurine ABC transporter substrate-binding protein [K15551]
- KB879_09185: ABC transporter permease subunit [K15552]
- KB879_09180: ATP-binding cassette domain-containing protein [K10831; EC 7.6.2.7]
- KB879_23130: sulfonate ABC transporter substrate-binding protein [K15553]
- KB879_23820: ABC transporter substrate-binding protein [K15553]
- KB879_20105: aliphatic sulfonate ABC transporter substrate-binding protein [K15553]
- KB879_09170: ABC transporter substrate-binding protein [K15553]
- KB879_14315: ABC transporter substrate-binding protein [K15553]
- KB879_16370: ABC transporter substrate-binding protein [K15553]
- KB879_16390: ABC transporter substrate-binding protein [K15553]
- ssuC (KB879_23120): aliphatic sulfonate ABC transporter permease SsuC [K15554]
- KB879_23810: ABC transporter permease [K15554]
- KB879_14320: ABC transporter permease subunit [K15554]
- KB879_16360: ABC transporter permease [K15554]
- KB879_16395: ABC transporter permease [K15554]
- KB879_16400: ABC transporter permease [K15554]
- KB879_23115: ATP-binding cassette domain-containing protein [K15555; EC 7.6.2.14]
- KB879_23815: ABC transporter ATP-binding protein [K15555; EC 7.6.2.14]
- KB879_14325: ABC transporter ATP-binding protein [K15555; EC 7.6.2.14]
- KB879_16365: ABC transporter ATP-binding protein [K15555; EC 7.6.2.14]
- KB879_16405: ABC transporter ATP-binding protein [K15555; EC 7.6.2.14]

Name of this pathway: Sulfur metabolism - Cupriavidus sp. KK10
KEGG pathway cuk00920
Class: Metabolism > Energy metabolism

Sulfur is an essential element for life and the metabolism of organic sulfur compounds plays an important role in the global sulfur cycle. Sulfur occurs in various oxidation states ranging from +6 in sulfate to -2 in sulfide (H2S). Sulfate reduction can occur in both an energy consuming assimilatory pathway and an energy producing dissimilatory pathway. The assimilatory pathway, which is found in a wide range of organisms, produces reduced sulfur compounds for the biosynthesis of S-containing amino acids and does not lead to direct excretion of sulfide. In the dissimilatory pathway, which is restricted to obligatory anaerobic bacterial and archaeal lineages, sulfate (or sulfur) is the terminal electron acceptor of the respiratory chain producing large quantities of inorganic sulfide. Both pathways start from the activation of sulfate by reaction with ATP to form adenylyl sulfate (APS). In the assimilatory pathway APS is converted to 3'-phosphoadenylyl sulfate (PAPS) and then reduced to sulfite, and sulfite is further reduced to sulfide by the assimilatory sulfite reductase. In the dissimilatory pathway APS is directly reduced to sulfite, and sulfite is further reduced to sulfide by the dissimilatory sulfite reductase. The capacity for oxidation of sulfur is quite widespread among bacteria and archaea, comprising phototrophs and chemolithoautotrophs. The SOX (sulfur-oxidation) system is a well-known sulfur oxidation pathway and is found in both photosynthetic and non-photosynthetic sulfur-oxidizing bacteria. Green sulfur bacteria and purple sulfur bacteria carry out anoxygenic photosynthesis with reduced sulfur compounds such as sulfide and elemental sulfur, as well as thiosulfate (in some species with the SOX system), as the electron donor for photoautotrophic growth. In some chemolithoautotrophic sulfur oxidizers (such as Thiobacillus denitrificans), it has been suggested that dissimilatory sulfur reduction enzymes operate in the reverse direction, forming a sulfur oxidation pathway from sulfite to APS and then to sulfate.

## Modules complete in this genome
- Cysteine biosynthesis, serine => cysteine (M00021)
- Assimilatory sulfate reduction, sulfate => H2S (M00176)
- Sulfur oxidation, SOX system, thiosulfate => sulfate (M00595)
- Sulfide oxidation, sulfide => sulfur (M00985)
